Pathway: Folate biosynthesis - Caballeronia sp. NK8
KEGG pathway cabk00790
Organism: Caballeronia sp. NK8 (Prokaryotes > Bacteria > Betaproteobacteria > Caballeronia)
The steps and any description are KEGG's general ones. This genome's genes are matched to them by orthology.
Class: Metabolism > Metabolism of cofactors and vitamins

Tetrahydrofolate biosynthesis, GTP => THF (module M00126, complete in this genome):
Step 1: GTP => Formamidopyrimidine nucleoside triphosphate. GTP + H2O <=> Formamidopyrimidine nucleoside triphosphate (R00428, EC 3.5.4.16). Catalysed by GTP cyclohydrolase IA: folE (NK8_39230); GTP cyclohydrolase IB: NK8_31200.
Step 2: Formamidopyrimidine nucleoside triphosphate => 2,5-Diaminopyrimidine nucleoside triphosphate. Formamidopyrimidine nucleoside triphosphate + H2O <=> 2,5-Diaminopyrimidine nucleoside triphosphate + Formate (R05046, EC 3.5.4.16). Catalysed by GTP cyclohydrolase IA: folE; GTP cyclohydrolase IB: NK8_31200.
Step 3: 2,5-Diaminopyrimidine nucleoside triphosphate <=> 2,5-Diamino-6-(5'-triphosphoryl-3',4'-trihydroxy-2'-oxopentyl)-amino-4-oxopyrimidine (R05048, EC 3.5.4.16). Catalysed by GTP cyclohydrolase IA: folE; GTP cyclohydrolase IB: NK8_31200.
Step 4: 2,5-Diamino-6-(5'-triphosphoryl-3',4'-trihydroxy-2'-oxopentyl)-amino-4-oxopyrimidine => 7,8-Dihydroneopterin 3'-triphosphate. 7,8-Dihydroneopterin 3'-triphosphate + H2O <=> 2,5-Diamino-6-(5'-triphosphoryl-3',4'-trihydroxy-2'-oxopentyl)-amino-4-oxopyrimidine (R04639, EC 3.5.4.16). Catalysed by GTP cyclohydrolase IA: folE; GTP cyclohydrolase IB: NK8_31200.
Step 5: 7,8-Dihydroneopterin 3'-triphosphate => Dihydroneopterin phosphate. 7,8-Dihydroneopterin 3'-triphosphate + H2O <=> Dihydroneopterin phosphate + Diphosphate (R04638, EC 3.6.1.67). Catalysed by dihydroneopterin triphosphate diphosphatase: nudB (NK8_02940).
Step 6: Dihydroneopterin phosphate => 7,8-Dihydroneopterin. Reaction R04621. No gene is listed for this step.
* Alternative to steps 5-6: 7,8-Dihydroneopterin 3'-triphosphate => 7,8-Dihydroneopterin. 7,8-Dihydroneopterin 3'-triphosphate + 3 H2O <=> 7,8-Dihydroneopterin + 3 Orthophosphate (R04620, EC 3.1.3.1). Catalysed by alkaline phosphatase D: NK8_42550.
Step 7: 7,8-Dihydroneopterin => 6-(Hydroxymethyl)-7,8-dihydropterin. 7,8-Dihydroneopterin <=> Glycolaldehyde + 6-(Hydroxymethyl)-7,8-dihydropterin (R03504, EC 4.1.2.25). Catalysed by 7,8-dihydroneopterin aldolase/epimerase/oxygenase: NK8_26630, NK8_29580, NK8_41380.
Step 8: 6-(Hydroxymethyl)-7,8-dihydropterin => 6-Hydroxymethyl-7,8-dihydropterin diphosphate. ATP + 6-(Hydroxymethyl)-7,8-dihydropterin <=> AMP + 6-Hydroxymethyl-7,8-dihydropterin diphosphate (R03503, EC 2.7.6.3). Catalysed by 2-amino-4-hydroxy-6-hydroxymethyldihydropteridine diphosphokinase: folK (NK8_04170).
Step 9: From the product of step 7: 6-(Hydroxymethyl)-7,8-dihydropterin => Dihydropteroate. 6-(Hydroxymethyl)-7,8-dihydropterin + 4-Aminobenzoate <=> Dihydropteroate + H2O (R03066, EC 2.5.1.15). Catalysed by dihydropteroate synthase: folP (NK8_19430).
Step 10: From the product of step 8: 6-Hydroxymethyl-7,8-dihydropterin diphosphate => Dihydropteroate. 6-Hydroxymethyl-7,8-dihydropterin diphosphate + 4-Aminobenzoate <=> Diphosphate + Dihydropteroate (R03067, EC 2.5.1.15). Catalysed by dihydropteroate synthase: folP.
Step 11: Dihydropteroate => Dihydrofolate. ATP + Dihydropteroate + L-Glutamate <=> ADP + Orthophosphate + Dihydrofolate (R02237, EC 6.3.2.12, 6.3.2.17). Catalysed by dihydrofolate synthase / folylpolyglutamate synthase: folC (NK8_30620).
Step 12: Dihydrofolate <=> Tetrahydrofolate. Tetrahydrofolate + NAD+ <=> Dihydrofolate + NADH + H+ (R00936, EC 1.5.1.3). Catalysed by dihydrofolate reductase: NK8_20460. Alternatively: Tetrahydrofolate + NADP+ <=> Dihydrofolate + NADPH + H+ (R00939, EC 1.5.1.3). Catalysed by dihydrofolate reductase: NK8_20460.

PreQ1 biosynthesis, GTP => 7-Aminomethyl-7-deazaguanine (module M00988, complete in this genome):
Step 1: GTP => Formamidopyrimidine nucleoside triphosphate. Reaction R00428 (folE, NK8_31200), as in step 1 of module M00126.
Step 2: Formamidopyrimidine nucleoside triphosphate => 2,5-Diaminopyrimidine nucleoside triphosphate. Reaction R05046 (folE, NK8_31200), as in step 2 of module M00126.
Step 3: 2,5-Diaminopyrimidine nucleoside triphosphate => 2,5-Diamino-6-(5'-triphosphoryl-3',4'-trihydroxy-2'-oxopentyl)-amino-4-oxopyrimidine. Reaction R05048 (folE, NK8_31200), as in step 3 of module M00126.
Step 4: 2,5-Diamino-6-(5'-triphosphoryl-3',4'-trihydroxy-2'-oxopentyl)-amino-4-oxopyrimidine => 7,8-Dihydroneopterin 3'-triphosphate. Reaction R04639 (folE, NK8_31200), as in step 4 of module M00126.
Step 5: 7,8-Dihydroneopterin 3'-triphosphate => 6-Carboxy-5,6,7,8-tetrahydropterin. 7,8-Dihydroneopterin 3'-triphosphate + H2O <=> 6-Carboxy-5,6,7,8-tetrahydropterin + Acetaldehyde + Triphosphate (R09959, EC 4.1.2.50). Catalysed by 6-pyruvoyltetrahydropterin/6-carboxytetrahydropterin synthase: queD (NK8_00320).
Step 6: 6-Carboxy-5,6,7,8-tetrahydropterin => 7-Carboxy-7-carbaguanine. 6-Carboxy-5,6,7,8-tetrahydropterin <=> 7-Carboxy-7-carbaguanine + Ammonia (R10002, EC 4.3.99.3). Catalysed by 7-carboxy-7-deazaguanine synthase: queE (NK8_00310).
Step 7: 7-Carboxy-7-carbaguanine => 7-Cyano-7-carbaguanine. 2 ATP + Ammonia + 7-Carboxy-7-carbaguanine <=> 2 AMP + 2 Diphosphate + 7-Cyano-7-carbaguanine (R09978, EC 6.3.4.20). Catalysed by 7-cyano-7-deazaguanine synthase: queC (NK8_00300).
Step 8: 7-Cyano-7-carbaguanine => 7-Aminomethyl-7-carbaguanine. 7-Aminomethyl-7-carbaguanine + 2 NADP+ <=> 7-Cyano-7-carbaguanine + 2 NADPH + 2 H+ (R07605, EC 1.7.1.13). Catalysed by 7-cyano-7-deazaguanine reductase: queF (NK8_02800).

Molybdenum cofactor biosynthesis, GTP => molybdenum cofactor (module M00880, complete in this genome):
Step 1: GTP => (8S)-3',8-Cyclo-7,8-dihydroguanosine 5'-triphosphate. GTP + S-Adenosyl-L-methionine + Reduced acceptor <=> (8S)-3',8-Cyclo-7,8-dihydroguanosine 5'-triphosphate + 5'-Deoxyadenosine + L-Methionine + Acceptor (R09394, EC 4.1.99.22). Catalysed by GTP 3',8-cyclase: moaA (NK8_20080), moaA (NK8_55450), moaA (NK8_70850).
Step 2: (8S)-3',8-Cyclo-7,8-dihydroguanosine 5'-triphosphate => Precursor Z. (8S)-3',8-Cyclo-7,8-dihydroguanosine 5'-triphosphate + H2O <=> Precursor Z + Diphosphate (R11372, EC 4.6.1.17). Catalysed by cyclic pyranopterin monophosphate synthase: moaC (NK8_05220).
Step 3: Precursor Z => Molybdopterin. Precursor Z + 2 Thiocarboxy-[sulfur-carrier protein] <=> Molybdopterin + 2 Sulfur-carrier protein (R09395, EC 2.8.1.12). Catalysed by molybdopterin synthase catalytic subunit: NK8_16440.
Step 4: Molybdopterin => Adenylated molybdopterin. ATP + Molybdopterin <=> Diphosphate + Adenylated molybdopterin (R09726, EC 2.7.7.75). Catalysed by molybdopterin adenylyltransferase: mog (NK8_20490).
Step 5: Adenylated molybdopterin => Molybdoenzyme molybdenum cofactor. Adenylated molybdopterin + Molybdate <=> Molybdoenzyme molybdenum cofactor + AMP + H2O (R09735, EC 2.10.1.1). Catalysed by molybdopterin molybdotransferase: NK8_16460, NK8_20100.

Further reactions:
* GTP => 2,5-Diamino-6-(5-phospho-D-ribosylamino)pyrimidin-4(3H)-one. GTP + 4 H2O <=> Formate + 2,5-Diamino-6-(5-phospho-D-ribosylamino)pyrimidin-4(3H)-one + 2 Orthophosphate (R00425, EC 3.5.4.25). Catalysed by GTP cyclohydrolase II: ribA (NK8_38700); 3,4-dihydroxy 2-butanone 4-phosphate synthase / GTP cyclohydrolase II: ribB (NK8_07820).
* 7,8-Dihydroneopterin 3'-triphosphate => 6-Pyruvoyltetrahydropterin. 7,8-Dihydroneopterin 3'-triphosphate <=> 6-Pyruvoyltetrahydropterin + Triphosphate (R04286, EC 4.2.3.12). Catalysed by 6-pyruvoyltetrahydropterin/6-carboxytetrahydropterin synthase: queD.
* 7,8-Dihydroneopterin => 7,8-Dihydroxanthopterin. 7,8-Dihydroneopterin + Oxygen <=> 7,8-Dihydroxanthopterin + Formate + Glycolaldehyde (R11037, EC 1.13.11.81). Catalysed by 7,8-dihydroneopterin aldolase/epimerase/oxygenase: NK8_26630, NK8_29580, NK8_41380.
* 7,8-Dihydroneopterin <=> 7,8-Dihydromonapterin (R11073, EC 5.1.99.8). Catalysed by 7,8-dihydroneopterin aldolase/epimerase/oxygenase: NK8_26630, NK8_29580, NK8_41380.
* 4-(beta-D-Ribofuranosyl)aniline 5'-phosphate + 6-Hydroxymethyl-7,8-dihydropterin diphosphate => N-[(7,8-Dihydropterin-6-yl)methyl]-4-(beta-D-ribofuranosyl)aniline 5'-phosphate. 6-Hydroxymethyl-7,8-dihydropterin diphosphate + 4-(beta-D-Ribofuranosyl)aniline 5'-phosphate <=> N-[(7,8-Dihydropterin-6-yl)methyl]-4-(beta-D-ribofuranosyl)aniline 5'-phosphate + Diphosphate (R10339, EC 2.5.1.105). Catalysed by 7,8-dihydropterin-6-yl-methyl-4-(beta-D-ribofuranosyl)aminobenzene 5'-phosphate synthase: NK8_43460.
* Dihydrofolate <=> Folate. Dihydrofolate + NAD+ <=> Folate + NADH + H+ (R02235, EC 1.5.1.3). Catalysed by dihydrofolate reductase: NK8_20460.
* Folate => Tetrahydrofolate. Tetrahydrofolate + 2 NAD+ <=> Folate + 2 NADH + 2 H+ (R00937, EC 1.5.1.3). Catalysed by dihydrofolate reductase: NK8_20460.
* Tetrahydrofolate <=> THF-L-glutamate. ATP + Tetrahydrofolate + L-Glutamate <=> ADP + Orthophosphate + THF-L-glutamate (R00942, EC 6.3.2.17). Catalysed by dihydrofolate synthase / folylpolyglutamate synthase: folC.
* Folate => Tetrahydrofolate. Tetrahydrofolate + 2 NADP+ <=> Folate + 2 NADPH + 2 H+ (R00940, EC 1.5.1.3). Catalysed by dihydrofolate reductase: NK8_20460.
* Dihydrofolate <=> Folate. Dihydrofolate + NADP+ <=> Folate + NADPH + H+ (R02236, EC 1.5.1.3). Catalysed by dihydrofolate reductase: NK8_20460.
* 4a-Hydroxytetrahydrobiopterin => Dihydrobiopterin. 4a-Hydroxytetrahydrobiopterin <=> Dihydrobiopterin + H2O (R04734, EC 4.2.1.96). Catalysed by 4a-hydroxytetrahydrobiopterin dehydratase: NK8_41290.
* 7,8-Dihydrobiopterin => Tetrahydrobiopterin. Tetrahydrobiopterin + NADP+ <=> 7,8-Dihydrobiopterin + NADPH + H+ (R11765, EC 1.5.1.3). Catalysed by dihydrofolate reductase: NK8_20460.
* Molybdoenzyme molybdenum cofactor => Guanylyl molybdenum cofactor. Molybdoenzyme molybdenum cofactor + GTP <=> Guanylyl molybdenum cofactor + Diphosphate (R11581, EC 2.7.7.77). Catalysed by molybdenum cofactor guanylyltransferase: mobA (NK8_20090).
* Molybdoenzyme molybdenum cofactor => Cytidylyl molybdenum cofactor. Molybdoenzyme molybdenum cofactor + CTP <=> Cytidylyl molybdenum cofactor + Diphosphate (R11582, EC 2.7.7.76). Catalysed by molybdenum cofactor cytidylyltransferase: NK8_32040.
* Chorismate => 4-Amino-4-deoxychorismate. Chorismate + L-Glutamine <=> 4-Amino-4-deoxychorismate + L-Glutamate (R01716, EC 2.6.1.85). Catalysed by para-aminobenzoate synthetase / 4-amino-4-deoxychorismate lyase: pabB (NK8_03800).
* 4-Amino-4-deoxychorismate => 4-Aminobenzoate. 4-Amino-4-deoxychorismate <=> 4-Aminobenzoate + Pyruvate (R05553, EC 4.1.3.38). Catalysed by para-aminobenzoate synthetase / 4-amino-4-deoxychorismate lyase: pabB.
* THF-polyglutamate <=> THF-polyglutamate. ATP + THF-polyglutamate(n) + L-Glutamate <=> ADP + Orthophosphate + THF-polyglutamate(n+1) (R04241, EC 6.3.2.17). Catalysed by dihydrofolate synthase / folylpolyglutamate synthase: folC.

Modules complete in this genome:
* Tetrahydrofolate biosynthesis, GTP => THF (M00126)
* Molybdenum cofactor biosynthesis, GTP => molybdenum cofactor (M00880)
* PreQ1 biosynthesis, GTP => 7-Aminomethyl-7-deazaguanine (M00988)
